Glycosphingolipid metabolism in Homo sapiens
Subsystem of Generic genome-scale metabolic model of Homo sapiens (QuantitativeBiology/ai-hackathon-humangem), a genome-scale metabolic model of Homo sapiens. It holds 25 reactions and 60 genes.

- glucosylceramide pool + H2O => ceramide pool + glucose in the lysosome. D-Glucosyl-N-acylsphingosine glucohydrolase (EC 3.2.1.45), encoded by GBA1 or SAPCD1. Rhea 13269; KEGG R01498.
- dehydroepiandrosterone sulfate + H2O => dehydroepiandrosterone + H+ + sulfate in the cytosol. 3beta-Hydroxyandrost-5-en-17-one 3-sulfate sulfohydrolase (EC 3.1.6.2), encoded by STS. Rhea 19873; KEGG R03404; MetaNetX MNXR104605.
- H2O + SM pool => ceramide pool + H+ + phosphocholine in the lysosome. Sphingomyelin cholinephosphohydrolase (EC 3.1.4.12), encoded by SMPD3 or SMPD2 or SMPD4 or SMPD1 or ENPP7. Rhea 19253; KEGG R02541.
- globoside + H2O => globotriaosylceramide + N-acetylgalactosamine in the lysosome. beta-N-acetylhexosaminidase (globoside) (EC 3.2.1.52), encoded by HEXB or HEXD or HEXA. KEGG R05963.
- globotriaosylceramide + H2O => galactose + LacCer pool in the lysosome. alpha-galactosidase (globotriaosylceramide) (EC 3.2.1.22), encoded by GLA and PSAP. PMID 8804427, 10838196. Rhea 21112; KEGG R05961.
- GM1 + H2O => galactose + GM2 in the lysosome. beta-galactosidase (GM1) (EC 3.2.1.23), encoded by LCT and GLB1L and GLB1 and TMPPE. KEGG R06010.
- GM2 + GM2A => GM2A-GM2 in the lysosome. GM2 ganglioside activator (GM2), encoded by GM2A.
- GM2A-GM2 + H2O => GM2A + GM3 + N-acetylgalactosamine in the lysosome. beta-N-acetylhexosaminidase (GM2A-GM2) (EC 3.2.1.52), encoded by HEXB or HEXD or HEXA.
- GM3 + H2O => LacCer pool + N-acetylneuraminate in the lysosome. exo-alpha-sialidase (GM3) (EC 3.2.1.18), encoded by NEU2 or NEU3 or NEU4 or NEU1. Rhea 47901, 47900; KEGG R05999.
- H2O + GM4 => D-galactosyl-N-acylsphingosine + H+ + N-acetylneuraminate in the lysosome. Acylneuraminyl hydrolase (EC 3.2.1.18), encoded by NEU2 or NEU3 or NEU4 or NEU1. KEGG R04018; MetaNetX MNXR148512.
- D-galactosyl-N-acylsphingosine + PAPS => H+ + PAP + sulfatide in the lysosome. 3'-Phosphoadenylylsulfate:galactosylceramide 3'-sulfotransferase (EC 2.8.2.11), encoded by GAL3ST1. Rhea 20613; KEGG R04017; MetaNetX MNXR148510.
- H2O + sulfatide => D-galactosyl-N-acylsphingosine + H+ + sulfate in the lysosome. Sulfatide sulfohydrolase (EC 3.1.6.8), encoded by ARSD or ARSA or ARSL. Rhea 21300; KEGG R04856; MetaNetX MNXR149007.
- D-galactosyl-N-acylsphingosine + H2O => ceramide pool + glucose in the lysosome. galactosylceramidase (D-galactosyl-N-acylsphingosine) (EC 3.2.1.46), encoded by GALC.
- H2O + psychosine => galactose + sphingosine in the lysosome. galactosylceramidase (psychosine) (EC 3.2.1.46), encoded by GALC. PMID 8281145. MetaNetX MNXR206562.
- PAPS + psychosine <=> H+ + PAP + psychosine sulfate in the cytosol. 3'-Phosphoadenylylsulfate:galactosylsphingosine sulfotransferase (EC 2.8.2.11), encoded by GAL3ST1. PMID 1330860, 1330860, 1330860, 1330860. Rhea 14137; KEGG R03700; MetaNetX MNXR188792.
- ceramide pool + UDP-galactose => D-galactosyl-N-acylsphingosine + H+ + UDP in the cytosol. UDP-alpha-D-galactose:N-acylsphingosine D-galactosyltransferase (EC 2.4.1.47), encoded by UGT8. PMID 9125199, 423891, 423891, 423891, 9125199, 9125199. Rhea 13093; KEGG R01500; MetaNetX MNXR103717.
- D-galactosyl-N-acylsphingosine + UDP-galactose => digalactosylceramide + H+ + UDP in the cytosol. D-galactosyl-N-acylsphingosine to digalactosylceramide conversion (EC 2.4.1.-), encoded by GLT8D1 or B4GALT7 or B4GALT1 or B4GALT2 or A4GNT or B4GALT6 or GLT8D2 or B4GALT4 or GCNT7 or GBGT1 or B4GALT5 or B4GALT3 or B3GALT2 or B4GALNT2 or MGAT5B or B3GALT1 or B3GALT5 or B3GLCT or POFUT4 or GLT6D1 or B3GNT9 or ALG1L2. PMID 7930586, 7930586, 7930586. Rhea 60060; KEGG R04016; MetaNetX MNXR96196.
- ceramide pool + UDP-galactose => D-galactosyl-N-acylsphingosine + H+ + UDP in the Golgi apparatus. UDP-alpha-D-galactose:N-acylsphingosine D-galactosyltransferase (EC 2.4.1.47), encoded by UGT8. PMID 9125199, 423891, 423891, 423891, 9125199, 9125199. Rhea 13093; KEGG R01500; MetaNetX MNXR103717.
- D-galactosyl-N-acylsphingosine + UDP-galactose => digalactosylceramide + H+ + UDP in the Golgi apparatus. D-galactosyl-N-acylsphingosine to digalactosylceramide conversion (EC 2.4.1.-), encoded by GLT8D1 or B4GALT7 or POMGNT1 or B4GALT1 or GALNT7 or B4GALT2 or A4GNT or B4GALT6 or PIGZ or GLT8D2 or B4GALT4 or GCNT7 or GBGT1 or B3GNT7 or B4GALT5 or B4GALT3 or B3GALT2 or STT3B or B4GALNT2 or B3GALT1 or POFUT3 or B4GALNT4 or B3GALT5 or FUT4 or POFUT4 or GLT6D1 or B3GNT9 or ALG1L2. PMID 7930586, 7930586, 7930586. Rhea 60060; KEGG R04016; MetaNetX MNXR189965.
- ceramide pool + UDP-galactose => D-galactosyl-N-acylsphingosine + H+ + UDP in the endoplasmic reticulum. UDP-alpha-D-galactose:N-acylsphingosine D-galactosyltransferase (EC 2.4.1.47), encoded by UGT8. PMID 9125199, 423891, 423891, 423891, 9125199, 9125199. Rhea 13093; KEGG R01500; MetaNetX MNXR103717.
- glucosylceramide pool + UDP-galactose => H+ + LacCer pool + UDP in the cytosol. glucosylceramide pool to LacCer pool conversion (EC 2.4.1.-), encoded by GLT8D1 or B4GALT7 or B4GALT1 or B4GALT2 or A4GNT or B4GALT6 or GLT8D2 or B4GALT4 or GCNT7 or GBGT1 or B4GALT5 or B4GALT3 or B3GALT2 or B4GALNT2 or B3GALT1 or FUT9 or B3GNT3 or B4GALNT4 or B3GALT5 or FUT4 or POFUT4 or GLT6D1 or B3GNT9 or ALG1L2. PMID 11172001, 11172001, 11172001. Rhea 31495; KEGG R03354; MetaNetX MNXR103718.
- ceramide pool + UDP-galactose => D-galactosyl-N-acylsphingosine + H+ + UDP in the extracellular. N-Acylsphingosine Galactosyltransferase (EC 2.4.1.47), no gene assigned. PMID 423891, 9125199. MetaNetX MNXR103717.
- ceramide pool + UDP-galactose => D-galactosyl-N-acylsphingosine + H+ + UDP in the nucleus. N-Acylsphingosine Galactosyltransferase (EC 2.4.1.47), no gene assigned. PMID 423891, 9125199. MetaNetX MNXR103717.
- PAPS + psychosine => H+ + PAP + psychosine sulfate in the Golgi apparatus. Galactosylceramide Sulfotransferase (EC 2.8.2.11), encoded by GAL3ST1. PMID 1330860. Rhea 14137; KEGG R03700; MetaNetX MNXR188792.
- LacCer pool + PAPS => lactosylceramide sulfate + PAP in the Golgi apparatus. Galactosylceramide Sulfotransferase (EC 2.8.2.11), encoded by GAL3ST1. PMID 1330860. MetaNetX MNXR103722.